PstKB (ampinzonv/PstKB): Glycine, serine and threonine metabolism
Organism: an organism or community that the file does not name
24 reactions and 4 genes.
The model file names no subsystems; reactions are grouped by the subsystem or pathway that their identifiers have in BiGG, VMH, KEGG or MetaCyc, so a group may be only a fragment of its pathway.

reaction | equation | compartment | EC | gene rule | PMID
rxn00275_d0: Glycine:2-oxoglutarate aminotransferase | 2-Oxoglutarate + Glycine <-> L-Glutamate + Glyoxalate | d0 | 2.6.1.44, 2.6.1.4 | - | -
rxn02914_d0: 3-Phosphoserine:2-oxoglutarate aminotransferase | 2-Oxoglutarate + phosphoserine <-> L-Glutamate + 3-Phosphonooxypyruvate | d0 | 2.6.1.52 | - | -
rxn01101_d0: 3-Phospho-D-glycerate:NAD+ 2-oxidoreductase | 3-Phosphoglycerate + NAD <-> H+ + NADH + 3-Phosphonooxypyruvate | d0 | 1.1.1.95 | - | -
rxn00275_m0: Glycine:2-oxoglutarate aminotransferase | 2-Oxoglutarate + Glycine <-> L-Glutamate + Glyoxalate | m0 | 2.6.1.44, 2.6.1.4 | - | -
rxn00337_d0: ATP:L-aspartate 4-phosphotransferase | ATP + L-Aspartate <-> ADP + 4-Phospho-L-aspartate | d0 | 2.7.2.4 | - | -
rxn01643_d0: L-Aspartate-4-semialdehyde:NADP+ oxidoreductase (phosphorylating) | Phosphate + NADP + L-Aspartate4-semialdehyde <-> H+ + NADPH + 4-Phospho-L-aspartate | d0 | 1.2.1.11 | G_LOC102596301 [LOC102596301] | -
rxn00420_d0: O-phospho-L-serine phosphohydrolase_d0 | H2O + phosphoserine <-> Phosphate + L-Serine | d0 | 3.1.3.3 | - | -
rxn00692_d0: 5,10-Methylenetetrahydrofolate:glycine hydroxymethyltransferase | H2O + Glycine + 5-10-Methylenetetrahydrofolate <-> L-Serine + Tetrahydrofolate | d0 | 2.1.2.1 | - | -
rxn00541_c0: L-threonine acetaldehyde-lyase (glycine-forming) | L-Threonine <-> Acetaldehyde + Glycine | cytosol | 4.1.2.5 | - | -
rxn00692_c0: 5,10-Methylenetetrahydrofolate:glycine hydroxymethyltransferase | H2O + Glycine + 5-10-Methylenetetrahydrofolate <-> L-Serine + Tetrahydrofolate | cytosol | 2.1.2.1 | - | -
rxn00425_c0: serine racemase | L-Serine <-> D-Serine | cytosol | 5.1.1.18, 5.1.1.10 | G_LOC102594901 [LOC102594901] | -
rxn00166_c0: D-serine ammonia-lyase | D-Serine -> NH3 + Pyruvate | cytosol | 4.3.1.18 | - | -
rxn00692_m0: 5,10-Methylenetetrahydrofolate:glycine hydroxymethyltransferase | Glycine + H2O + 5-10-Methylenetetrahydrofolate <-> Tetrahydrofolate + L-Serine | m0 | 2.1.2.1 | - | -
rxn01011_d0: D-Glycerate:NAD+ 2-oxidoreductase_d0 | NAD + Glycerate <-> H+ + NADH + Hydroxypyruvate | d0 | 1.1.1.26, 1.1.1.81, 1.1.1.29 | - | -
rxn01011_x0: D-Glycerate:NAD+ 2-oxidoreductase_x0 | NAD + Glycerate <-> H+ + NADH + Hydroxypyruvate | compartment x0 | 1.1.1.26, 1.1.1.81, 1.1.1.29 | - | -
rxn00424_x0: L-Serine:glyoxylate aminotransferase | Glyoxalate + L-Serine <-> Glycine + Hydroxypyruvate | compartment x0 | 2.6.1.45 | G_LOC102592345 [LOC102592345] | -
rxn00275_x0: Glycine:2-oxoglutarate aminotransferase | 2-Oxoglutarate + Glycine <-> L-Glutamate + Glyoxalate | compartment x0 | 2.6.1.44, 2.6.1.4 | - | -
rxn01102_d0: ATP:(R)-glycerate 3-phosphotransferase | ATP + Glycerate -> H+ + 3-Phosphoglycerate + ADP | d0 | 2.7.1.31 | - | -
rxn01301_d0: L-Homoserine:NAD+ oxidoreductase | NAD + L-Homoserine <-> H+ + NADH + L-Aspartate4-semialdehyde | d0 | 1.1.1.3 | - | -
rxn01302_d0: L-Homoserine:NADP+ oxidoreductase | NADP + L-Homoserine <-> H+ + NADPH + L-Aspartate4-semialdehyde | d0 | 1.1.1.3 | - | -
rxn01643_c0: L-Aspartate-4-semialdehyde:NADP+ oxidoreductase (phosphorylating) | Phosphate + NADP + L-Aspartate4-semialdehyde <-> H+ + NADPH + 4-Phospho-L-aspartate | cytosol | 1.2.1.11 | G_LOC102596301 [LOC102596301] | -
rxn19905_d0: homoserine kinase_d0 | ATP + L-Homoserine -> H+ + ADP + O-Phospho-L-homoserine | d0 | 2.7.1.39 | - | -
rxn01069_d0: O-phospho-L-homoserine phosphate-lyase (adding water;L-threonine-forming)_d0 | H2O + O-Phospho-L-homoserine <-> Phosphate + L-Threonine | d0 | 4.2.3.1, 4.2.99.2 | - | -
rxn00737_d0: L-threonine ammonia-lyase (2-oxobutanoate-forming)_d0 | L-Threonine -> NH3 + 2-Oxobutyrate | d0 | 4.3.1.19 | G_TD [TD] | -

Genes: G_LOC102592345, G_LOC102594901, G_TD, G_LOC102596301